NT5051 (franciscozorrilla/melanie_screen_GEMs): Nucleotide Salvage Pathway
Organism: an organism or community that the file does not name
93 reactions and 45 genes.
The model file names no subsystems; reactions are grouped by the subsystem or pathway that their identifiers have in BiGG, VMH, KEGG or MetaCyc, so a group may be only a fragment of its pathway.

reaction | equation | compartment | EC | gene rule | PMID
ADK1: Adenylate kinase | AMP + ATP <=> 2 ADP | cytosol | 2.7.4.3 | NZ_JAHOKL010000009_1_25 | -
ADK3: Adentylate kinase (GTP) | AMP + GTP <=> ADP + GDP | cytosol | 2.7.4.4 | NZ_JAHOKL010000005_1_220 or NZ_JAHOKL010000009_1_25 | -
AMPN: AMP nucleosidase | AMP + H2O => Adenine + Alpha-D-Ribose 5-phosphate | cytosol | 3.2.2.4 | NZ_JAHOKL010000013_1_17 | -
ADPT: Adenine phosphoribosyltransferase | Adenine + 5-Phospho-alpha-D-ribose 1-diphosphate => AMP + Diphosphate | cytosol | 2.4.2.8 | NZ_JAHOKL010000002_1_392 | -
PUNP1: Purine-nucleoside phosphorylase (Adenosine) | Adenosine + Phosphate <=> Adenine + Alpha-D-Ribose 1-phosphate | cytosol | 2.4.2.1 | NZ_JAHOKL010000001_1_285 or NZ_JAHOKL010000019_1_15 | -
PUNP2: Purine-nucleoside phosphorylase (Deoxyadenosine) | Deoxyadenosine + Phosphate <=> 2-Deoxy-D-ribose 1-phosphate + Adenine | cytosol | 2.4.2.1 | NZ_JAHOKL010000001_1_285 or NZ_JAHOKL010000019_1_15 | -
DURIPP: Deoxyuridine phosphorylase | Deoxyuridine + Phosphate <=> 2-Deoxy-D-ribose 1-phosphate + Uracil | cytosol | 2.4.2.4 | NZ_JAHOKL010000019_1_15 | -
PUNP4: Purine-nucleoside phosphorylase (Deoxyguanosine) | Deoxyguanosine + Phosphate <=> 2-Deoxy-D-ribose 1-phosphate + Guanine | cytosol | 2.4.2.4 | NZ_JAHOKL010000001_1_285 or NZ_JAHOKL010000019_1_15 | -
PUNP6: Purine-nucleoside phosphorylase (Deoxyinosine) | Deoxyinosine + Phosphate <=> 2-Deoxy-D-ribose 1-phosphate + Hypoxanthine | cytosol | 2.4.2.4 | NZ_JAHOKL010000001_1_285 or NZ_JAHOKL010000019_1_15 | -
HXPRT: Hypoxanthine phosphoribosyltransferase (Hypoxanthine) | Hypoxanthine + 5-Phospho-alpha-D-ribose 1-diphosphate => IMP + Diphosphate | cytosol | 2.4.2.8 | NZ_JAHOKL010000009_1_24 or NZ_JAHOKL010000010_1_39 | -
PUNP5: Purine-nucleoside phosphorylase (Inosine) | Inosine + Phosphate <=> Hypoxanthine + Alpha-D-Ribose 1-phosphate | cytosol | 2.4.2.15 | NZ_JAHOKL010000001_1_285 or NZ_JAHOKL010000019_1_15 | -
PUNP3: Purine-nucleoside phosphorylase (Guanosine) | Guanosine + Phosphate <=> Guanine + Alpha-D-Ribose 1-phosphate | cytosol | 2.4.2.15 | NZ_JAHOKL010000001_1_285 or NZ_JAHOKL010000019_1_15 | -
GUAD: Guanine deaminase | Guanine + H+ + H2O => Ammonium + Xanthine | cytosol | 3.5.4.3 | NZ_JAHOKL010000001_1_159 | -
PUNP7: Purine-nucleoside phosphorylase (Xanthosine) | Phosphate + Xanthosine <=> Alpha-D-Ribose 1-phosphate + Xanthine | cytosol | 2.4.2.1 | NZ_JAHOKL010000001_1_285 or NZ_JAHOKL010000019_1_15 | -
XPPT: Xanthine phosphoribosyltransferase | 5-Phospho-alpha-D-ribose 1-diphosphate + Xanthine => Diphosphate + Xanthosine 5'-phosphate | cytosol | 2.4.2.8 | NZ_JAHOKL010000010_1_39 | -
NTD10: 5'-nucleotidase (XMP) | H2O + Xanthosine 5'-phosphate => Phosphate + Xanthosine | cytosol | 3.1.3.5 | NZ_JAHOKL010000004_1_84 | -
GUAPRT: Guanine phosphoribosyltransferase | Guanine + 5-Phospho-alpha-D-ribose 1-diphosphate => GMP + Diphosphate | cytosol | 2.4.2.8 | NZ_JAHOKL010000009_1_24 or NZ_JAHOKL010000010_1_39 | -
GK1: Guanylate kinase (GMP:ATP) | ATP + GMP <=> ADP + GDP | cytosol | 2.7.4.8 | NZ_JAHOKL010000005_1_220 or NZ_JAHOKL010000017_1_12 | -
NTD9: 5'-nucleotidase (GMP) | GMP + H2O => Guanosine + Phosphate | cytosol | 3.1.3.5 | NZ_JAHOKL010000004_1_84 | -
DURADx: Dihydrouracil dehydrogenase (NAD) | 5,6-dihydrouracil + NAD+ <=> H+ + NADH + Uracil | cytosol | 1.3.1.1 | NZ_JAHOKL010000001_1_55 | -
UPPRT: Uracil phosphoribosyltransferase | 5-Phospho-alpha-D-ribose 1-diphosphate + Uracil => Diphosphate + UMP | cytosol | 2.4.2.9 | NZ_JAHOKL010000003_1_153 | -
NTD2: 5'-nucleotidase (UMP) | H2O + UMP => Phosphate + Uridine | cytosol | 3.1.3.5 | NZ_JAHOKL010000004_1_84 or NZ_JAHOKL010000021_1_6 | -
URIK1: Uridine kinase  ATPUridine | ATP + Uridine => ADP + H+ + UMP | cytosol | 2.7.1.48 | NZ_JAHOKL010000003_1_112 or NZ_JAHOKL010000011_1_17 | -
UMPK: UMP kinase | ATP + UMP <=> ADP + UDP | cytosol | 2.7.4.4 | NZ_JAHOKL010000005_1_15 or NZ_JAHOKL010000017_1_15 or NZ_JAHOKL010000018_1_6 | -
URIK2: Uridine kinase (GTP:Uridine) | GTP + Uridine => GDP + H+ + UMP | cytosol | 2.7.1.48 | NZ_JAHOKL010000003_1_112 or NZ_JAHOKL010000011_1_17 | -
AP4AS: Ap4A synthetase | 2 ATP + H+ => P1,P4-Bis(5'-adenosyl) tetraphosphate + Diphosphate | cytosol | 2.7.7 | NZ_JAHOKL010000006_1_122 | -
AP4AH: Ap4A hydrolase | P1,P4-Bis(5'-adenosyl) tetraphosphate + H2O => 2 ADP + 2 H+ | cytosol | 3.6.1.41 | - | -
ATPHs: ATP amine hydrolysis (spontaneous) | ATP + H+ + H2O => ITP + Ammonium | cytosol | 3.5.4.18 | none (spontaneous) | -
ADK4: Adentylate kinase (ITP) | AMP + ITP <=> ADP + IDP | cytosol | - | NZ_JAHOKL010000009_1_25 | -
NTP10: Nucleoside-triphosphatase (ITP) | H2O + ITP => H+ + IDP + Phosphate | cytosol | 3.6.1.5 | NZ_JAHOKL010000005_1_13 | -
NTPP9: Nucleoside triphosphate pyrophosphorylase (itp) | H2O + ITP => H+ + IMP + Diphosphate | cytosol | 3.6.1.8 | NZ_JAHOKL010000001_1_404 or NZ_JAHOKL010000002_1_409 | -
CSND: Cytosine deaminase | Cytosine + H+ + H2O => Ammonium + Uracil | cytosol | 3.5.4.1 | NZ_JAHOKL010000005_1_24 | -
CYTK1: Cytidylate kinase (CMP) | ATP + CMP <=> ADP + CDP | cytosol | 2.7.4.25 | NZ_JAHOKL010000017_1_15 or NZ_JAHOKL010000018_1_6 | -
RNDR3: Ribonucleoside-diphosphate reductase (CDP) | CDP + Reduced thioredoxin => DCDP + H2O + Oxidized thioredoxin | cytosol | 1.17.4.1 | NZ_JAHOKL010000004_1_250 or NZ_JAHOKL010000005_1_29 or NZ_JAHOKL010000006_1_93 | -
CYTK2: Cytidylate kinase (dCMP) | ATP + DCMP <=> ADP + DCDP | cytosol | 2.7.4.25 | NZ_JAHOKL010000017_1_15 | -
DGUNC: Diguanylate cyclase | 2 GTP => 2 Diphosphate + Cyclic diguanosine monophosphate | cytosol | - | NZ_JAHOKL010000002_1_86 or NZ_JAHOKL010000006_1_74 or NZ_JAHOKL010000008_1_44 or NZ_JAHOKL010000010_1_13 | -
GTPHs: GTP amine hydrolysis (spontaneous) | GTP + H+ + H2O => Ammonium + XTP | cytosol | - | none (spontaneous) | -
NTPP11: Nucleoside triphosphate pyrophosphorylase (xtp) | H2O + XTP => H+ + Diphosphate + Xanthosine 5'-phosphate | cytosol | 3.6.1.66 | NZ_JAHOKL010000002_1_409 | -
LDGUNPD: Linear diguanylate phosphodiesterase | H2O + 5-Phosphoguanylyl(3->5)guanosine => 2 GMP + H+ | cytosol | - | - | -
MSAR: Malonic semialdehyde reductase | H+ + Malonate semialdehyde + NADPH => 3-Hydroxypropanoate + NADP+ | cytosol | 1.1.1.298 | NZ_JAHOKL010000004_1_6 | -
NDPK2: Nucleoside-diphosphate kinase (ATP:UDP) | ATP + UDP <=> ADP + UTP | cytosol | 2.7.4.6 | - | -
NTPP8: Nucleoside triphosphate pyrophosphorylase (utp) | H2O + UTP => H+ + Diphosphate + UMP | cytosol | 3.6.1.8 | NZ_JAHOKL010000001_1_404 | -
RNTR4: Ribonucleoside triphosphate reductase  UTP | Reduced thioredoxin + UTP => DUTP + H2O + Oxidized thioredoxin | cytosol | 1.17.4.2 | NZ_JAHOKL010000015_1_39 | -
DUTPDP: DUTP diphosphatase | DUTP + H2O => DUMP + H+ + Diphosphate | cytosol | 3.6.1.23 | NZ_JAHOKL010000002_1_264 | -
NTD1: 5'-nucleotidase (dUMP) | DUMP + H2O => Deoxyuridine + Phosphate | cytosol | 3.1.3.89 | NZ_JAHOKL010000004_1_84 or NZ_JAHOKL010000021_1_6 | -
DURIK1: Deoxyuridine kinase (ATP:Deoxyuridine) | ATP + Deoxyuridine => ADP + DUMP + H+ | cytosol | 2.7.1.21 | NZ_JAHOKL010000021_1_2 | -
TMDS: Thymidylate synthase | DUMP + 5,10-Methylenetetrahydrofolate => 7,8-Dihydrofolate + DTMP | cytosol | 2.1.1.45 | NZ_JAHOKL010000005_1_173 | -
DTMPK: DTMP kinase | ATP + DTMP <=> ADP + DTDP | cytosol | 2.7.4.9 | - | -
NDPK4: Nucleoside-diphosphate kinase (ATP:dTDP) | ATP + DTDP <=> ADP + DTTP | cytosol | 2.7.4.6 | - | -
NTPP7: Nucleoside triphosphate pyrophosphorylase (dttp) | DTTP + H2O => DTMP + H+ + Diphosphate | cytosol | 3.6.1.19 | NZ_JAHOKL010000001_1_404 | -
NTD5: 5'-nucleotidase (dTMP) | DTMP + H2O => Phosphate + Thymidine | cytosol | 3.1.3.89 | NZ_JAHOKL010000004_1_84 or NZ_JAHOKL010000021_1_6 | -
TMDK1: Thymidine kinase (ATP:thymidine) | ATP + Thymidine => ADP + DTMP + H+ | cytosol | 2.7.1.21 | NZ_JAHOKL010000021_1_2 | -
URIDK2r: Uridylate kinase (dUMP) | ATP + DUMP <=> ADP + DUDP | cytosol | 2.7.4.9 | NZ_JAHOKL010000017_1_15 | -
RNTR4c: Ribonucleoside-triphosphate reductase (UTP) (flavodoxin) | UTP + Flavodoxin (reduced) - obsolete => DUTP + H2O + Flavodoxin (oxidized) - obsolete | cytosol | - | NZ_JAHOKL010000008_1_74 or NZ_JAHOKL010000015_1_40 or (NZ_JAHOKL010000008_1_74 and NZ_JAHOKL010000015_1_40) | -
RNTR4c2: Ribonucleoside-triphosphate reductase (UTP) (flavodoxin) | 2 Flavodoxin reduced + 2 H+ + UTP => DUTP + 2 Flavodoxin semi oxidized + H2O | cytosol | - | NZ_JAHOKL010000008_1_74 or NZ_JAHOKL010000015_1_40 or (NZ_JAHOKL010000008_1_74 and NZ_JAHOKL010000015_1_40) | -
NNATr: Nicotinate-nucleotide adenylyltransferase | ATP + H+ + Nicotinate D-ribonucleotide <=> Deamino-NAD+ + Diphosphate | cytosol | 2.7.7.18 | NZ_JAHOKL010000005_1_222 | -
NTD4: 5'-nucleotidase (CMP) | CMP + H2O => Cytidine + Phosphate | cytosol | 3.1.3.91 | NZ_JAHOKL010000004_1_84 | -
CYTD: Cytidine deaminase | Cytidine + H+ + H2O => Ammonium + Uridine | cytosol | 3.5.4.5 | NZ_JAHOKL010000015_1_61 | -
CYTDK1: ATP:cytidine 5'-phosphotransferase | ATP + Cytidine => ADP + CMP + H+ | cytosol | 2.7.1.48 | NZ_JAHOKL010000011_1_17 | -
CYTDK2: Cytidine kinase (GTP) | Cytidine + GTP => CMP + GDP + H+ | cytosol | 2.7.1.48 | NZ_JAHOKL010000003_1_112 or NZ_JAHOKL010000011_1_17 | -
NTD7: 5'-nucleotidase (AMP) | AMP + H2O => Adenosine + Phosphate | cytosol | 3.1.3.5 | NZ_JAHOKL010000004_1_84 | -
ADNK1: Adenosine kinase | Adenosine + ATP => ADP + AMP + H+ | cytosol | 2.7.1.74 | NZ_JAHOKL010000001_1_85 or NZ_JAHOKL010000003_1_122 or NZ_JAHOKL010000009_1_25 | -
NTP3: Nucleoside-triphosphatase (GTP) | GTP + H2O => GDP + H+ + Phosphate | cytosol | 3.6.5.6 | NZ_JAHOKL010000002_1_409 or NZ_JAHOKL010000005_1_13 | -
NTP5: Nucleoside-triphosphatase (CTP) | CTP + H2O => CDP + H+ + Phosphate | cytosol | 3.6.1.5 | NZ_JAHOKL010000002_1_409 or NZ_JAHOKL010000005_1_13 | -
NTPP2: Nucleoside triphosphate pyrophosphorylase (gtp) | GTP + H2O => GMP + H+ + Diphosphate | cytosol | 3.6.1.8 | NZ_JAHOKL010000001_1_404 or NZ_JAHOKL010000003_1_127 | -
NTPP4: Nucleoside triphosphate pyrophosphorylase (ctp) | CTP + H2O => CMP + H+ + Diphosphate | cytosol | 3.6.1.8 | NZ_JAHOKL010000001_1_404 | -
NTPP6: Nucleoside triphosphate pyrophosphorylase (atp) | ATP + H2O => AMP + H+ + Diphosphate | cytosol | 3.6.1.8 | NZ_JAHOKL010000001_1_404 | -
RNDR1: Ribonucleoside-diphosphate reductase (ADP) | ADP + Reduced thioredoxin => DADP + H2O + Oxidized thioredoxin | cytosol | 1.17.4.1 | NZ_JAHOKL010000004_1_250 or NZ_JAHOKL010000005_1_29 or NZ_JAHOKL010000006_1_93 | -
DADK: Deoxyadenylate kinase | ATP + DAMP <=> ADP + DADP | cytosol | 2.7.4.3 | NZ_JAHOKL010000005_1_189 or NZ_JAHOKL010000009_1_25 | -
RNDR2: Ribonucleoside-diphosphate reductase (GDP) | GDP + Reduced thioredoxin => DGDP + H2O + Oxidized thioredoxin | cytosol | 1.17.4.1 | NZ_JAHOKL010000004_1_250 or NZ_JAHOKL010000005_1_29 or NZ_JAHOKL010000006_1_93 | -
DGK1: Deoxyguanylate kinase (dGMP:ATP) | ATP + DGMP <=> ADP + DGDP | cytosol | 2.7.4.8 | NZ_JAHOKL010000005_1_220 or NZ_JAHOKL010000017_1_12 | -
NDPK5: Nucleoside-diphosphate kinase (ATP:dGDP) | ATP + DGDP <=> ADP + DGTP | cytosol | 2.7.4.6 | - | -
NTPP1: Nucleoside triphosphate pyrophosphorylase (dgtp) | DGTP + H2O => DGMP + H+ + Diphosphate | cytosol | 3.6.1.19 | NZ_JAHOKL010000001_1_404 or NZ_JAHOKL010000003_1_127 | -
NTD8: 5'-nucleotidase (dGMP) | DGMP + H2O => Deoxyguanosine + Phosphate | cytosol | 3.1.3.89 | NZ_JAHOKL010000004_1_84 | -
NTPTP1: Nucleoside triphosphate tripolyhydrolase | DGTP + H2O => Deoxyguanosine + Inorganic triphosphate | cytosol | 3.1.5.1 | NZ_JAHOKL010000002_1_265 | -
RNDR4: Ribonucleoside-diphosphate reductase (UDP) | Reduced thioredoxin + UDP => DUDP + H2O + Oxidized thioredoxin | cytosol | 1.17.4.1 | NZ_JAHOKL010000004_1_250 or NZ_JAHOKL010000005_1_29 or NZ_JAHOKL010000006_1_93 | -
RNTR1: Ribonucleoside triphosphate reductase  ATP | ATP + Reduced thioredoxin => DATP + H2O + Oxidized thioredoxin | cytosol | 1.17.4.2 | NZ_JAHOKL010000015_1_39 | -
DATPHs: DATP amine hydrolysis (spontaneous) | DATP + H+ + H2O => DITP + Ammonium | cytosol | - | none (spontaneous) | -
NTPP10: Nucleoside triphosphate pyrophosphorylase (ditp) | DITP + H2O => DIMP + H+ + Diphosphate | cytosol | 3.6.1.66 | NZ_JAHOKL010000001_1_404 or NZ_JAHOKL010000002_1_409 | -
NTD12: 5'-nucleotidase (dIMP) | DIMP + H2O => Deoxyinosine + Phosphate | cytosol | - | - | -
NTPP5: Nucleoside triphosphate pyrophosphorylase (datp) | DATP + H2O => DAMP + H+ + Diphosphate | cytosol | 3.6.1.19 | NZ_JAHOKL010000001_1_404 | -
NTD6: 5'-nucleotidase (dAMP) | DAMP + H2O => Deoxyadenosine + Phosphate | cytosol | 3.1.3.89 | NZ_JAHOKL010000004_1_84 | -
RNTR1c: Ribonucleoside-triphosphate reductase (ATP) (flavodoxin) | ATP + Flavodoxin (reduced) - obsolete => DATP + H2O + Flavodoxin (oxidized) - obsolete | cytosol | - | NZ_JAHOKL010000008_1_74 or NZ_JAHOKL010000015_1_40 or (NZ_JAHOKL010000008_1_74 and NZ_JAHOKL010000015_1_40) | -
RNTR1c2: Ribonucleoside-triphosphate reductase (ATP) (flavodoxin) | ATP + 2 Flavodoxin reduced + 2 H+ => DATP + 2 Flavodoxin semi oxidized + H2O | cytosol | - | NZ_JAHOKL010000008_1_74 or NZ_JAHOKL010000015_1_40 or (NZ_JAHOKL010000008_1_74 and NZ_JAHOKL010000015_1_40) | -
RNTR2: Ribonucleoside triphosphate reductase  GTP | GTP + Reduced thioredoxin => DGTP + H2O + Oxidized thioredoxin | cytosol | 1.17.4.2 | NZ_JAHOKL010000015_1_39 | -
RNTR2c: Ribonucleoside-triphosphate reductase (GTP) (flavodoxin) | GTP + Flavodoxin (reduced) - obsolete => DGTP + H2O + Flavodoxin (oxidized) - obsolete | cytosol | - | NZ_JAHOKL010000008_1_74 or NZ_JAHOKL010000015_1_40 or (NZ_JAHOKL010000008_1_74 and NZ_JAHOKL010000015_1_40) | -
RNTR2c2: Ribonucleoside-triphosphate reductase (GTP) (flavodoxin) | 2 Flavodoxin reduced + GTP + 2 H+ => DGTP + 2 Flavodoxin semi oxidized + H2O | cytosol | - | NZ_JAHOKL010000008_1_74 or NZ_JAHOKL010000015_1_40 or (NZ_JAHOKL010000008_1_74 and NZ_JAHOKL010000015_1_40) | -
RNTR3: Ribonucleoside triphosphate reductase  CTP | CTP + Reduced thioredoxin => DCTP + H2O + Oxidized thioredoxin | cytosol | 1.17.4.2 | NZ_JAHOKL010000015_1_39 | -
NTPP3: Nucleoside triphosphate pyrophosphorylase (dctp) | DCTP + H2O => DCMP + H+ + Diphosphate | cytosol | 3.6.1.65 | NZ_JAHOKL010000001_1_404 | -
NTD3: 5'-nucleotidase (dCMP) | DCMP + H2O => Deoxycytidine + Phosphate | cytosol | 3.1.3.89 | NZ_JAHOKL010000004_1_84 | -
DCYTD: Deoxycytidine deaminase | Deoxycytidine + H+ + H2O => Deoxyuridine + Ammonium | cytosol | 3.5.4.5 | NZ_JAHOKL010000015_1_61 | -
RNTR3c: Ribonucleoside-triphosphate reductase (CTP) (flavodoxin) | CTP + Flavodoxin (reduced) - obsolete => DCTP + H2O + Flavodoxin (oxidized) - obsolete | cytosol | - | NZ_JAHOKL010000008_1_74 or NZ_JAHOKL010000015_1_40 or (NZ_JAHOKL010000008_1_74 and NZ_JAHOKL010000015_1_40) | -
RNTR3c2: Ribonucleoside-triphosphate reductase (CTP) (flavodoxin) | CTP + 2 Flavodoxin reduced + 2 H+ => DCTP + 2 Flavodoxin semi oxidized + H2O | cytosol | - | NZ_JAHOKL010000008_1_74 or NZ_JAHOKL010000015_1_40 or (NZ_JAHOKL010000008_1_74 and NZ_JAHOKL010000015_1_40) | -